Glyoxylate and dicarboxylate metabolism in Ruminococcus flavefaciens ATCC 19208
Subsystem of AGORA2 Ruminococcus flavefaciens ATCC 19208, a genome-scale metabolic model of Ruminococcus flavefaciens ATCC 19208, version 2.01. It holds 3 reactions and 5 genes.

- CO2 + glycolaldehyde -> H+ + 3-hydroxypyruvate in the cytosol. Glycoaldehyde:CO2 ligase (EC 4.1.1.40), encoded by g.210295.CDS.2746 or g.210295.CDS.2321.
- ATP + D-glycerate -> D-Glycerate 2-phosphate + ADP + H+ in the cytosol. Glycerate Kinase (EC 2.7.1.165, 2.7.1.31), encoded by g.210295.CDS.2779.
- 2-phosphonatoglycolate(3-) + H2O -> glycolate + phosphate in the cytosol. Phosphoglycolate Phosphatase (EC 3.1.3.18), encoded by g.210295.CDS.4 or g.210295.CDS.1613.